A KEGG organism pathway
Organism: Abyssogena phaseoliformis symbiont (Prokaryotes > Bacteria > other Gammaproteobacteria > unclassified Gammaproteobacteria)
Genes are placed on KEGG's reference pathway by orthology. The organism may not use every step.

[Reactions]
* Nitrate => Nitrite. Nitrite + Acceptor + H2O <=> Nitrate + Reduced acceptor (R00798, EC 1.7.99.-). Catalysed by nitrate reductase (cytochrome), electron transfer subunit: napB (CVPH_0444).

The pathway described above: Nitrogen cycle - Abyssogena phaseoliformis symbiont
KEGG pathway aphf01310
Class: Pathway map
